One subsystem of Path2Models BMID000000140562, a genome-scale metabolic model of Geobacter sulfurreducens (strain ATCC 51573 / DSM 12127 / PCA): 26 reactions and 59 genes.
The model assigns no subsystems; reactions are grouped by the KEGG pathway of their KEGG reaction, so a group may be only a fragment of its pathway. Arrows are two-way because the pipeline did not curate directions.

- H(+) + D-fructofuranose 1,6-bisphosphate(4-) + ADP <=> ATP + beta-D-fructofuranose 6-phosphate(2-) in the intracellular. ATP:D-fructose-6-phosphate 1-phosphotransferase (EC 2.7.1.11), encoded by GSU1703 or GSU2068 or GSU1651 or MetaCyc_GH27_2098_MONOMER or MetaCyc_GH27_1720_MONOMER.
- H2O + D-fructofuranose 1,6-bisphosphate(4-) <=> beta-D-fructofuranose 6-phosphate(2-) + phosphate in the intracellular. D-Fructose-1,6-bisphosphate 1-phosphohydrolase (EC 3.1.3.11), encoded by GSU1651 or GSU1703 or GSU2068 or MetaCyc_GH27_1668_MONOMER.
- CoA + acetyl phosphate(2-) <=> acetyl-CoA(4-) + phosphate in the intracellular. acetyl-CoA:phosphate acetyltransferase (EC 2.3.1.8), encoded by GSU2706 or MetaCyc_GH27_1102_MONOMER or MetaCyc_GH27_2740_MONOMER.
- H(+) + acetyl-CoA(4-) + 5,6,7,8-tetrahydromethanopterin(3-) <=> CoA + 5-methyl-5,6,7,8-tetrahydromethanopterin + carbon monoxide(1+) in the intracellular. carbon monoxide dehydrogenase/acetyl-CoA synthase (CODH/ACS) (EC 1.2.7.4, 1.2.99.2, 2.1.1.245, 2.3.1.-, 2.3.1.169), encoded by GSU1238 or GSU2098.
- H(+) + CO(2) + reduced ferredoxin + acetyl-CoA(4-) <=> CoA + oxidized ferredoxin + pyruvate in the intracellular. pyruvate:ferredoxin 2-oxidoreductase (CoA-acetylating) (EC 1.2.7.-, 1.2.7.1), encoded by GSU2101 or GSU2435 or GSU2436 or GSU2443 or GSU2446 or GSU2588 or GSU2654 or GSU2655 or GSU2656 or GSU0097 or MetaCyc_GH27_103_MONOMER.
- H2O + pyruvate + ATP <=> 2 H(+) + AMP + phosphoenolpyruvate + phosphate in the intracellular. ATP:pyruvate,water phosphotransferase (EC 2.7.9.2), encoded by GSU0803 or GSU3331 or MetaCyc_GH27_812_MONOMER.
- H2O + phosphoenolpyruvate <=> 2-phospho-D-glycerate in the intracellular. 2-phospho-D-glycerate hydro-lyase (phosphoenolpyruvate-forming) (EC 4.2.1.11), encoded by GSU2286 or MetaCyc_GH27_2319_MONOMER.
- 3-phospho-D-glycerate <=> 2-phospho-D-glycerate in the intracellular. 2-Phospho-D-glycerate 2,3-phosphomutase (EC 5.4.2.1, 5.4.2.4), encoded by GSU1612 or GSU1818 or GSU3207 or MetaCyc_GH27_1845_MONOMER or MetaCyc_GH27_1629_MONOMER or MetaCyc_GH27_3248_MONOMER.
- H(+) + oxaloacetate + phosphate <=> CO(2) + H2O + phosphoenolpyruvate in the intracellular. phosphate:oxaloacetate carboxy-lyase (adding phosphate;phosphoenolpyruvate-forming) (EC 4.1.1.31), encoded by GSU3385.
- formate + NAD(+) <=> NADH(2-) + CO(2) in the intracellular. Formate:NAD+ oxidoreductase (EC 1.2.1.2), encoded by GSU0777 or GSU0778 or GSU0510 or MetaCyc_GH27_787_MONOMER or MetaCyc_GH27_788_MONOMER or MetaCyc_GH27_786_MONOMER.
- formate + NADP(+) <=> CO(2) + NADPH in the intracellular. formate:NADP+ oxidoreductase (EC 1.2.1.2, 1.2.1.43), encoded by GSU0510 or GSU0777 or GSU0778 or MetaCyc_GH27_787_MONOMER or MetaCyc_GH27_788_MONOMER.
- H(+) + NADH(2-) + oxaloacetate <=> NAD(+) + (S)-malate in the intracellular. (S)-malate:NAD+ oxidoreductase (EC 1.1.1.299, 1.1.1.37, 1.1.1.38), encoded by GSU1466 or MetaCyc_GH27_1479_MONOMER.
- H(+) + NADH(2-) + 3-phospho-hydroxypyruvate <=> 3-phospho-D-glycerate + NAD(+) in the intracellular. 3-Phospho-D-glycerate:NAD+ 2-oxidoreductase (EC 1.1.1.95), encoded by GSU1198 or MetaCyc_GH27_1209_MONOMER.
- H(+) + NADH(2-) + 3-hydroxypyruvate <=> D-glycerate + NAD(+) in the intracellular. D-Glycerate:NAD+ 2-oxidoreductase (EC 1.1.1.26, 1.1.1.29, 1.1.1.79, 1.1.1.81), encoded by GSU1672 or MetaCyc_GH27_1689_MONOMER.
- H(+) + NADH(2-) + formaldehyde <=> methanol + NAD(+) in the intracellular. methanol:NAD+ oxidoreductase (EC 1.1.1.244), encoded by GSU2100.
- hydrogen peroxide + formaldehyde <=> methanol + dioxygen in the intracellular. Methanol:oxygen oxidereductase (EC 1.1.3.13), encoded by GSU2100.
- 2 H(+) + 2 ferrocytochrome c + formaldehyde <=> methanol + 2 ferricytochrome c in the intracellular. methanol:ferricytochrome-c oxidoreductase (EC 1.1.2.7), encoded by GSU2100.
- acetyl phosphate(2-) + ADP <=> acetate + ATP in the intracellular. ATP:acetate phosphotransferase (EC 2.7.2.1, 2.7.2.15), encoded by GSU2707 or GSU3448 or MetaCyc_GH27_2741_MONOMER or MetaCyc_GH27_3488_MONOMER.
- methanophenazine + coenzyme M + Coenzyme B <=> CoM-S-S-CoB(4-) + dihydromethanophenazine in the intracellular. Coenzyme B:coenzyme M:methanophenazine oxidoreductase (EC 1.8.98.1), encoded by GSU0090 or GSU0091 or GSU0092.
- D-fructofuranose 1,6-bisphosphate(4-) <=> D-glyceraldehyde 3-phosphate + glycerone phosphate in the intracellular. D-fructose-1,6-bisphosphate D-glyceraldehyde-3-phosphate-lyase (glycerone-phosphate-forming) (EC 4.1.2.13), encoded by MetaCyc_GH27_1254_MONOMER.
- formaldehyde + glutathione <=> S-(hydroxymethyl)glutathione(1-) in the intracellular. S-(hydroxymethyl)glutathione synthase (EC 4.4.1.22), no gene assigned.
- H2O + O-phospho-L-serine <=> L-serine + phosphate in the intracellular. O-phospho-L-serine phosphohydrolase (EC 3.1.3.2, 3.1.3.26, 3.1.3.3, 3.1.3.8), no gene assigned.
- (6R)-5,10-methylenetetrahydrofolate + H2O + glycine <=> L-serine + (6S)-5,6,7,8-tetrahydrofolate in the intracellular. 5,10-Methylenetetrahydrofolate:glycine hydroxymethyltransferase (EC 2.1.2.1), encoded by GSU1607 or GSU0375 or MetaCyc_GH27_3448_MONOMER or MetaCyc_GH27_1624_MONOMER.
- H2O + glycine + 5,10-methylenetetrahydromethanopterin(3-) <=> L-serine + 5,6,7,8-tetrahydromethanopterin(3-) in the intracellular. 5,10-methylenetetrahydromethanopterin:glycine hydroxymethyltransferase (EC 2.1.2.-, 2.1.2.1), encoded by GSU1607.
- L-serine + glyoxylate <=> glycine + 3-hydroxypyruvate in the intracellular. L-Serine:glyoxylate aminotransferase (EC 2.6.1.45), encoded by GSU1607.
- 2-oxoglutarate + O-phospho-L-serine <=> 3-phospho-hydroxypyruvate + L-glutamate in the intracellular. 3-Phosphoserine:2-oxoglutarate aminotransferase (EC 2.6.1.52), no gene assigned.

Genes: GSU2286, MetaCyc_GH27_2319_MONOMER, GSU1612, GSU1818, GSU3207, MetaCyc_GH27_1845_MONOMER, MetaCyc_GH27_1629_MONOMER, MetaCyc_GH27_3248_MONOMER, GSU1703, GSU2068, GSU1651, MetaCyc_GH27_2098_MONOMER, MetaCyc_GH27_1720_MONOMER, MetaCyc_GH27_1668_MONOMER, GSU1466, MetaCyc_GH27_1479_MONOMER, GSU1198, MetaCyc_GH27_1209_MONOMER, GSU1672, MetaCyc_GH27_1689_MONOMER, GSU1607, GSU0375, MetaCyc_GH27_3448_MONOMER, MetaCyc_GH27_1624_MONOMER, GSU2706, MetaCyc_GH27_1102_MONOMER, MetaCyc_GH27_2740_MONOMER, GSU2707, GSU3448, MetaCyc_GH27_2741_MONOMER, MetaCyc_GH27_3488_MONOMER, GSU0803, GSU3331, MetaCyc_GH27_812_MONOMER, GSU0777, GSU0778, GSU0510, MetaCyc_GH27_787_MONOMER, MetaCyc_GH27_788_MONOMER, MetaCyc_GH27_786_MONOMER, GSU1238, GSU2098, GSU0090, GSU0091, GSU0092, GSU2100, GSU2101, GSU2435, GSU2436, GSU2443, GSU2446, GSU2588, GSU2654, GSU2655, GSU2656, GSU0097, MetaCyc_GH27_103_MONOMER, GSU3385, MetaCyc_GH27_1254_MONOMER

Subsystem: Methane metabolism